One subsystem of Sulfadiazine-degrading microbial community (Dengtongchu/Community_gsmm), a genome-scale metabolic model of an organism or community that the file does not name: 30 reactions and 38 genes.
The model file names no subsystems; reactions are grouped by the subsystem or pathway that their identifiers have in BiGG, VMH, KEGG or MetaCyc, so a group may be only a fragment of its pathway.

- 2-Methylprop-2-enoyl-CoA + H2O → (S)-3-Hydroxyisobutyryl-CoA in the cytosol. 3-hydroxyacyl-CoA dehydratase (3-hydroxyisobutyryl-CoA) (mitochondria) (EC 4.2.1.17), encoded by G_XPP26062_1 or G_XPP27809_1.
- (S)-3-Hydroxyisobutyryl-CoA + H2O → 3-Hydroxy-2-methylpropanoate + CoA + H+ in the cytosol. 3-hydroxyisobutyryl-CoA hydrolase (EC 3.1.2.4), encoded by G_XPP26071_1.
- 2-Methylprop-2-enoyl-CoA + H2O + H+ ⇌ S 3 Hydroxyisobutyryl CoA C25H38N7O18P3S in the cytosol. Enoyl CoA hydratase  bacterial (EC 4.2.1.17), encoded by G_XPP26854_1 or G_XPP26865_1.
- H2O + S 3 Hydroxyisobutyryl CoA C25H38N7O18P3S → 3-Hydroxy-2-methylpropanoate + CoA + 2 H+ in the cytosol. 3 hydroxyisobutyryl CoA hydrolase (EC 3.1.2.4), no gene assigned.
- Trans-2-Methylbut-2-enoyl-CoA + H2O → (S)-3-Hydroxy-2-methylbutyryl-CoA in the cytosol. 2 Methylprop 2 enoyl CoA  2 Methylbut 2 enoyl CoA (EC 4.2.1.17), encoded by G_XPP26062_1 or G_XPP26854_1 or G_XPP26865_1 or G_XPP27809_1.
- (S)-3-Hydroxy-2-methylbutyryl-CoA + NAD+ ⇌ 2-Methyl-3-acetoacetyl-CoA + H+ + NADH in the cytosol. 3 hydroxyacyl CoA dehydrogenase  2 Methylacetoacetyl CoA (EC 1.1.1.178, 1.1.1.35), encoded by G_XPP27168_1.
- 2-Methyl-3-acetoacetyl-CoA + CoA → Acetyl-CoA + Propanoyl-CoA in the cytosol. 2-Methylacetyl-CoA thiolase (EC 2.3.1.16, 2.3.1.9), encoded by G_XPP27333_1.
- ATP + Bicarbonate + Propanoyl-CoA → ADP + H+ + (S)-Methylmalonyl-CoA + Phosphate in the cytosol. Propionyl-CoA carboxylase (EC 6.4.1.3), encoded by G_XPP26403_1 or (G_XPP26403_1 and G_XPP27787_1).
- 2-Oxoglutarate + L-Isoleucine ⇌ (S)-3-Methyl-2-oxopentanoate + L-Glutamate in the cytosol. Isoleucine transaminase (EC 2.6.1.42), encoded by G_XPP26219_1.
- 2-Oxoglutarate + L-Leucine ⇌ 4-Methyl-2-oxopentanoate + L-Glutamate in the cytosol. Leucine transaminase (EC 2.6.1.42, 2.6.1.6, 2.6.1.67), encoded by G_XPP26219_1.
- 2-Oxoglutarate + L-Valine ⇌ 3-Methyl-2-oxobutanoate + L-Glutamate in the cytosol. Valine transaminase (EC 2.6.1.42, 2.6.1.6), encoded by G_XPP26219_1.
- CoA + (S)-Methylmalonate semialdehyde + NAD+ → CO2 + NADH + Propanoyl-CoA in the cytosol. (S)-Methylmalonate semialdehyde:NAD+ oxidoreductase (CoA-propanoylating) (EC 1.2.1.27), encoded by G_XPP27293_1.
- 2-Methylprop-2-enoyl-CoA + H2O → (S)-3-Hydroxyisobutyryl-CoA in the cytosol. 3-hydroxyacyl-CoA dehydratase (3-hydroxyisobutyryl-CoA) (mitochondria) (EC 4.2.1.17), encoded by G_XPB92688_1 or G_XPB93446_1 or G_XPB95683_1 or G_XPB95942_1.
- (S)-3-Hydroxyisobutyryl-CoA + H2O → 3-Hydroxy-2-methylpropanoate + CoA + H+ in the cytosol. 3-hydroxyisobutyryl-CoA hydrolase (EC 3.1.2.4), no gene assigned.
- 2-Methylprop-2-enoyl-CoA + H2O + H+ ⇌ S 3 Hydroxyisobutyryl CoA C25H38N7O18P3S in the cytosol. Enoyl CoA hydratase  bacterial (EC 4.2.1.17), encoded by G_XPB92688_1 or G_XPB95683_1.
- H2O + S 3 Hydroxyisobutyryl CoA C25H38N7O18P3S → 3-Hydroxy-2-methylpropanoate + CoA + 2 H+ in the cytosol. 3 hydroxyisobutyryl CoA hydrolase (EC 3.1.2.4), no gene assigned.
- Trans-2-Methylbut-2-enoyl-CoA + H2O → (S)-3-Hydroxy-2-methylbutyryl-CoA in the cytosol. 2 Methylprop 2 enoyl CoA  2 Methylbut 2 enoyl CoA (EC 4.2.1.17), encoded by G_XPB92688_1 or G_XPB93446_1 or G_XPB95683_1 or G_XPB95942_1.
- (S)-3-Hydroxy-2-methylbutyryl-CoA + NAD+ ⇌ 2-Methyl-3-acetoacetyl-CoA + H+ + NADH in the cytosol. 3 hydroxyacyl CoA dehydrogenase  2 Methylacetoacetyl CoA (EC 1.1.1.178, 1.1.1.35), encoded by G_XPB93377_1 or G_XPB93784_1 or G_XPB96599_1.
- 2-Methyl-3-acetoacetyl-CoA + CoA → Acetyl-CoA + Propanoyl-CoA in the cytosol. 2-Methylacetyl-CoA thiolase (EC 2.3.1.16, 2.3.1.9), encoded by G_XPB93300_1 or G_XPB94283_1 or G_XPB95921_1 or G_XPB96162_1 or G_XPB96605_1.
- ATP + Bicarbonate + Propanoyl-CoA → ADP + H+ + (S)-Methylmalonyl-CoA + Phosphate in the cytosol. Propionyl-CoA carboxylase (EC 6.4.1.3), encoded by G_XPB95531_1 and G_XPB96638_1.
- (R)-Methylmalonyl-CoA ⇌ (S)-Methylmalonyl-CoA in the cytosol. Methylmalonyl-CoA epimerase (EC 5.1.99.1), encoded by G_XPB94305_1 or G_XPB95919_1.
- 2-Oxoglutarate + L-Isoleucine ⇌ (S)-3-Methyl-2-oxopentanoate + L-Glutamate in the cytosol. Isoleucine transaminase (EC 2.6.1.42), encoded by G_XPB93183_1 or G_XPB96492_1.
- 2-Oxoglutarate + L-Leucine ⇌ 4-Methyl-2-oxopentanoate + L-Glutamate in the cytosol. Leucine transaminase (EC 2.6.1.42, 2.6.1.6, 2.6.1.67), encoded by G_XPB93183_1 or G_XPB96492_1.
- H2O + L-Leucine + NAD+ ⇌ 4-Methyl-2-oxopentanoate + H+ + NADH + Ammonium in the cytosol. L leucine dehydrogenase (EC 1.4.1.9), encoded by G_XPB94043_1.
- 2-Oxoglutarate + L-Valine ⇌ 3-Methyl-2-oxobutanoate + L-Glutamate in the cytosol. Valine transaminase (EC 2.6.1.42, 2.6.1.6), encoded by G_XPB93183_1 or G_XPB94263_1 or G_XPB96492_1.
- H2O + NAD+ + L-Valine ⇌ 3-Methyl-2-oxobutanoate + H+ + NADH + Ammonium in the cytosol. Valine dehydrogenase (EC 1.4.1.23, 1.4.1.9), encoded by G_XPB94043_1.
- FAD + Isovaleryl-CoA ⇌ 3-Methylbut-2-enoyl-CoA + FADH2 in the cytosol. 3-Methylbutanoyl-CoA:(acceptor) 2,3-oxidoreductase (EC 1.3.8.4, 1.3.8.7, 1.3.99.10), no gene assigned.
- 3-Methylbut-2-enoyl-CoA + ATP + Bicarbonate → 3-Methylglutaconyl-CoA + ADP + H+ + Phosphate in the cytosol. Methylcrotonoyl-CoA carboxylase (EC 6.4.1.4), encoded by G_XPB94608_1 and G_XPB96753_1.
- Succinyl-CoA → (R)-Methylmalonyl-CoA in the cytosol. Methylmalonyl-CoA mutase (EC 5.4.99.2), encoded by G_XPB94927_1 or G_XPB95894_1 or (G_XPB95451_1 and G_XPB95452_1).
- CoA + (S)-Methylmalonate semialdehyde + NAD+ → CO2 + NADH + Propanoyl-CoA in the cytosol. (S)-Methylmalonate semialdehyde:NAD+ oxidoreductase (CoA-propanoylating) (EC 1.2.1.27), encoded by G_XPB94906_1.

Genes: G_XPP26071_1, G_XPP26062_1, G_XPP27809_1, G_XPP26854_1, G_XPP26865_1, G_XPP27168_1, G_XPP26219_1, G_XPP27333_1, G_XPP27293_1, G_XPP26403_1, G_XPP27787_1, G_XPB92688_1, G_XPB93446_1, G_XPB95683_1, G_XPB95942_1, G_XPB93377_1, G_XPB93784_1, G_XPB96599_1, G_XPB93183_1, G_XPB96492_1, G_XPB94043_1, G_XPB93300_1, G_XPB94283_1, G_XPB95921_1, G_XPB96162_1, G_XPB96605_1, G_XPB94608_1, G_XPB96753_1, G_XPB94305_1, G_XPB95919_1, G_XPB94927_1, G_XPB95894_1, G_XPB95451_1, G_XPB95452_1, G_XPB94906_1, G_XPB95531_1, G_XPB96638_1, G_XPB94263_1

Subsystem: Valine, leucine and isoleucine degradation